A KEGG organism pathway
Organism: Delftia sp. HK171 (Prokaryotes > Bacteria > Betaproteobacteria > Delftia)
Projected from a reference pathway through KEGG orthologs, so not all of it need apply to this organism.

Interactions and regulation (reference wiring, genes placed by orthology)
- Key: -> activation, -| inhibition, => induced expression, =| repressed expression, --- binding, -+- dissociation, ..> indirect effect, -/- lost interaction, ... state change.
- BO996_28225 [cheA] -> BO996_00255 [cheY]/BO996_28230 [cheY]; BO996_17430 [cheB]/BO996_28205 [cheB]; BO996_17075 [cheV] (phosphorylation)
- BO996_17430 [cheB]/BO996_28205 [cheB] -> BO996_00355 [mcp] group (BO996_00355 [mcp], BO996_02135 [mcp], BO996_02815 [mcp], BO996_03740 [mcp], BO996_03750 [mcp], BO996_08050 [mcp], BO996_08075 [mcp], BO996_10840 [mcp], BO996_14275 [mcp], BO996_14925 [mcp], BO996_15685 [mcp], BO996_15695 [mcp], BO996_16375 [mcp], BO996_17115 [mcp], BO996_17200 [mcp], BO996_17455 [mcp], BO996_19155 [mcp], BO996_19930 [mcp], BO996_20445 [mcp], BO996_22325 [mcp], BO996_22330 [mcp], BO996_23425 [mcp], BO996_24910 [mcp], BO996_25100 [mcp], BO996_25155 [mcp], BO996_25170 [mcp], BO996_27440 [mcp]); BO996_08230 [aer]/BO996_11075 [aer]/BO996_24510 [aer] (demethylation, inhibition)
- BO996_08230 [aer]/BO996_11075 [aer]/BO996_24510 [aer] -> the complex of BO996_03745 [cheW]/BO996_28220 [cheW] + BO996_28225 [cheA]
- BO996_00355 [mcp] group -> the complex of BO996_03745 [cheW]/BO996_28220 [cheW] + BO996_28225 [cheA]
- BO996_00255 [cheY]/BO996_28230 [cheY] ..> the complex of BO996_00005 [fliN] + BO996_00010 [fliM] + BO996_00040 [fliG]
- the complex of BO996_00005 [fliN] + BO996_00010 [fliM] + BO996_00040 [fliG] ..> the complex of BO996_00245 [motA] + BO996_00250 [motB]
- BO996_28210 [cheD] -> BO996_00355 [mcp] group; BO996_08230 [aer]/BO996_11075 [aer]/BO996_24510 [aer]
- BO996_17435 [cheR]/BO996_28215 [cheR] -> BO996_00355 [mcp] group; BO996_08230 [aer]/BO996_11075 [aer]/BO996_24510 [aer] (methylation, inhibition)
- BO996_00260 [cheZ] -| BO996_00255 [cheY]/BO996_28230 [cheY] (dephosphorylation)
- BO996_00005 [fliN] -| BO996_00255 [cheY]/BO996_28230 [cheY] (dephosphorylation)
- D-Ribose -> BO996_14715 [rbsB]

Genes
- BO996_00355: chemotaxis protein [K03406]
- BO996_02135: methyl-accepting chemotaxis protein [K03406]
- BO996_02815: methyl-accepting chemotaxis protein [K03406]
- BO996_03740: methyl-accepting chemotaxis protein [K03406]
- BO996_03750: methyl-accepting chemotaxis protein [K03406]
- BO996_08050: methyl-accepting chemotaxis protein [K03406]
- BO996_08075: histidine kinase [K03406]
- BO996_10840: methyl-accepting chemotaxis protein [K03406]
- BO996_14275: chemotaxis protein [K03406]
- BO996_14925: methyl-accepting chemotaxis protein [K03406]
- BO996_15685: methyl-accepting chemotaxis protein [K03406]
- BO996_15695: chemotaxis protein [K03406]
- BO996_16375: chemotaxis protein [K03406]
- BO996_17115: methyl-accepting chemotaxis protein [K03406]
- BO996_17200: chemotaxis protein [K03406]
- BO996_17455: hypothetical protein [K03406]
- BO996_19155: chemotaxis protein [K03406]
- BO996_19930: chemotaxis protein [K03406]
- BO996_20445: methyl-accepting chemotaxis protein [K03406]
- BO996_22325: methyl-accepting chemotaxis protein [K03406]
- BO996_22330: methyl-accepting chemotaxis protein [K03406]
- BO996_23425: methyl-accepting chemotaxis protein [K03406]
- BO996_24910: chemotaxis protein [K03406]
- BO996_25100: histidine kinase [K03406]
- BO996_25155: methyl-accepting chemotaxis protein [K03406]
- BO996_25170: methyl-accepting chemotaxis protein [K03406]
- BO996_27440: methyl-accepting chemotaxis protein [K03406]
- BO996_08230: diguanylate cyclase [K03776]
- BO996_11075: chemotaxis protein [K03776]
- BO996_24510: chemotaxis protein [K03776]
- BO996_14715: sugar ABC transporter substrate-binding protein [K10439]
- BO996_28225: chemotaxis protein CheA [K03407; EC 2.7.13.3]
- BO996_03745: chemotaxis protein CheW [K03408]
- BO996_28220: chemotaxis protein CheW [K03408]
- BO996_00255: two-component system response regulator [K03413]
- BO996_28230: response regulator [K03413]
- BO996_00260: chemotaxis protein CheZ [K03414]
- BO996_17430: chemotaxis protein CheB [K03412; EC 3.1.1.61, 3.5.1.44]
- BO996_28205: chemotaxis response regulator protein-glutamate methylesterase [K03412; EC 3.1.1.61, 3.5.1.44]
- BO996_17075: chemotaxis protein CheV [K03415]
- BO996_28210: chemotaxis protein CheD [K03411; EC 3.5.1.44]
- BO996_17435: chemotaxis protein CheR [K00575; EC 2.1.1.80]
- BO996_28215: chemotaxis protein CheR [K00575; EC 2.1.1.80]
- BO996_00040: flagellar motor switch protein FliG [K02410]
- BO996_00010: flagellar motor switch protein FliM [K02416]
- BO996_00005: flagellar motor switch protein FliN [K02417]
- BO996_00245: flagellar motor stator protein MotA [K02556]
- BO996_00250: flagellar motor protein MotB [K02557]

Name of this pathway: Bacterial chemotaxis - Delftia sp. HK171
KEGG pathway dhk02030
Class: Cellular Processes > Cell motility
